One subsystem of Lactobacillus plantarum strain Nizo2814 (Tjmoutinho/Lactobacillus), a genome-scale metabolic model of Lactiplantibacillus plantarum: 10 reactions and 10 genes.
The model file names no subsystems; reactions are grouped by the subsystem or pathway that their identifiers have in BiGG, VMH, KEGG or MetaCyc, so a group may be only a fragment of its pathway.

- H2O + Glycerophosphocholine -> H+ + Glycerol-3-phosphate + Choline in the cytosol. sn-Glycero-3-phosphocholine glycerophosphohydrolase (EC 3.1.4.2, 3.1.4.46), encoded by 1590_._216_._peg_._1060 or 1590_._216_._peg_._2683 or 1590_._216_._peg_._777.
- O2 + Glycerol-3-phosphate -> H2O2 + Glycerone-phosphate in the cytosol. sn-Glycerol-3-phosphate:oxygen 2-oxidoreductase (EC 1.1.3.21), encoded by 1590_._216_._peg_._266.
- NADP + Glycerol-3-phosphate <-> NADPH + H+ + Glycerone-phosphate in the cytosol. sn-Glycerol-3-phosphate:NADP+ 2-oxidoreductase (EC 1.1.1.94), encoded by 1590_._216_._peg_._2762 or 1590_._216_._peg_._2762.
- NAD + Glycerol-3-phosphate <-> NADH + H+ + Glycerone-phosphate in the cytosol. sn-Glycerol-3-phosphate:NAD+ 2-oxidoreductase (EC 1.1.1.8, 1.1.1.94), encoded by 1590_._216_._peg_._2762 or 1590_._216_._peg_._2762.
- Glycerone-phosphate + Acyl-CoA <-> CoA + Acylglycerone phosphate in the cytosol. Acyl-CoA:glycerone-phosphate O-acyltransferase (EC 2.3.1.42), encoded by 1590_._216_._peg_._2138.
- H2O + Glycerophosphoethanolamine <-> H+ + Glycerol-3-phosphate + Aminoethanol in the cytosol. sn-Glycero-3-phosphoethanolamine glycerophosphohydrolase (EC 3.1.4.2, 3.1.4.46), encoded by 1590_._216_._peg_._1060 or 1590_._216_._peg_._2683 or 1590_._216_._peg_._777.
- CTP + Glycerol-3-phosphate <-> PPi + CDPglycerol in the cytosol. CTP:sn-glycerol-3-phosphate cytidylyltransferase (EC 2.7.7.39), encoded by 1590_._216_._peg_._1011.
- Aminoethanol <-> NH3 + Acetaldehyde in the cytosol. ethanolamine ammonia-lyase (acetaldehyde-forming) (EC 4.3.1.7), encoded by 1590_._216_._peg_._1577.
- ATP + Choline <-> ADP + H+ + Phosphocholine in the cytosol. ATP:choline phosphotransferase (EC 2.7.1.32), encoded by 1590_._216_._peg_._3144.
- CTP + Phosphoethanolamine <-> PPi + CDPethanolamine in the cytosol. CTP:ethanolamine-phosphate cytidylyltransferase (EC 2.7.7.14), encoded by 1590_._216_._peg_._2531.

Subsystem: Glycerophospholipid metabolism